One subsystem of BiGGr 562_58214, a genome-scale metabolic model of Escherichia coli (genome 562.58214): 9 reactions and 34 genes.
The model file names no subsystems; reactions are grouped by the subsystem or pathway that their identifiers have in BiGG, VMH, KEGG or MetaCyc, so a group may be only a fragment of its pathway.

reaction | equation | compartment | EC | gene rule | PMID
acetate kinase | acetate + ATP(4-) ⇌ acetyl phosphate(2-) + ADP(3-) | cytosol | 2.7.2.1, 2.7.2.15 | FOMECMBE_04328 or FOMECMBE_00268 or FOMECMBE_03490 | -
phosphotransacetylase | acetyl-CoA(4-) + hydrogenphosphate ⇌ acetyl phosphate(2-) + coenzyme A(4-) | cytosol | 2.3.1.8 | FOMECMBE_04327 or FOMECMBE_04195 | -
acetaldehyde dehydrogenase (acetylating) | acetaldehyde + coenzyme A(4-) + NAD(1-) ⇌ acetyl-CoA(4-) + hydron + NADH(2-) | cytosol | 1.2.1.10 | FOMECMBE_01774 or FOMECMBE_00804 | -
alcohol dehydrogenase (ethanol) | ethanol + NAD(1-) ⇌ acetaldehyde + hydron + NADH(2-) | cytosol | 1.1.1.1, 1.1.1.71 | FOMECMBE_00804 or FOMECMBE_00612 | -
oxaloacetate decarboxylase | hydron + oxaloacetate(2-) → carbon dioxide + pyruvate | cytosol | 1.1.1.38, 1.1.1.40, 4.1.1.3 | FOMECMBE_00267 | -
pyruvate formate lyase | coenzyme A(4-) + pyruvate → acetyl-CoA(4-) + formate | cytosol | 2.3.1.54 | (FOMECMBE_01176 and FOMECMBE_01175) or (FOMECMBE_01176 and FOMECMBE_03491) or (FOMECMBE_02641 and FOMECMBE_02640) or (FOMECMBE_01176 and FOMECMBE_01175 and FOMECMBE_04064) | -
Formate-hydrogen lyase | formate + hydron → carbon dioxide + dihydrogen | cytosol | - | (FOMECMBE_02495 and FOMECMBE_04162 and FOMECMBE_04164 and FOMECMBE_04166 and FOMECMBE_04169 and FOMECMBE_04168 and FOMECMBE_04165 and FOMECMBE_04161 and FOMECMBE_04163 and FOMECMBE_04167 and FOMECMBE_04170) or (FOMECMBE_02495 and FOMECMBE_03941 and FOMECMBE_03940 and FOMECMBE_03939 and FOMECMBE_03943 and FOMECMBE_03942 and FOMECMBE_03944) | - Closed in the default model.
D-lactate dehydrogenase | (R)-lactate + NAD(1-) ⇌ hydron + NADH(2-) + pyruvate | cytosol | 1.1.1.28 | FOMECMBE_00686 | -
acetyl-CoA synthetase | acetate + ATP(4-) + coenzyme A(4-) → acetyl-CoA(4-) + adenosine 5'-monophosphate(2-) + diphosphate(3-) | cytosol | 6.2.1.1 | FOMECMBE_02506 | -

Genes: FOMECMBE_01774, FOMECMBE_00804, FOMECMBE_02506, FOMECMBE_01176, FOMECMBE_01175, FOMECMBE_03491, FOMECMBE_02641, FOMECMBE_02640, FOMECMBE_04064, FOMECMBE_04327, FOMECMBE_04195, FOMECMBE_04328, FOMECMBE_00268, FOMECMBE_03490, FOMECMBE_00612, FOMECMBE_00267, FOMECMBE_02495, FOMECMBE_04162, FOMECMBE_04164, FOMECMBE_04166, FOMECMBE_04169, FOMECMBE_04168, FOMECMBE_04165, FOMECMBE_04161, FOMECMBE_04163, FOMECMBE_04167, FOMECMBE_04170, FOMECMBE_03941, FOMECMBE_03940, FOMECMBE_03939, FOMECMBE_03943, FOMECMBE_03942, FOMECMBE_03944, FOMECMBE_00686

Subsystem: Pyruvate metabolism